Alanine and Aspartate Metabolism in an organism or community that the file does not name
Subsystem of bin.2.orig (franciscozorrilla/metaGEM), a genome-scale metabolic model of an organism or community that the file does not name. It holds 3 reactions.
The model file names no subsystems; reactions are grouped by the subsystem or pathway that their identifiers have in BiGG, VMH, KEGG or MetaCyc, so a group may be only a fragment of its pathway.

1. L-alanine transaminase (ALATA_L), EC 2.6.1.2
   2-Oxoglutarate + L-Alanine <=> L-Glutamate + Pyruvate  (cytosol)

2. E L-alanine-alpha-keto acid aminotransferase (ASPTA6), EC 2.6.1.12
   L-Alanine + Oxaloacetate <=> L-Aspartate + Pyruvate  (cytosol)

3. Alanine racemase (ALAR), EC 5.1.1.1
   L-Alanine <=> D-Alanine  (cytosol)